A KEGG organism pathway
Organism: Escherichia coli O7:K1 CE10 (Prokaryotes > Bacteria > Enterobacteria > Escherichia)
Derived from the reference map by orthology, which does not show that the pathway is active here.

Reaction sequence 1
(1) beta-D-Glucose 6-phosphate => D-Glucono-1,5-lactone 6-phosphate. beta-D-Glucose 6-phosphate + NADP+ <=> D-Glucono-1,5-lactone 6-phosphate + NADPH + H+ (R02736, EC 1.1.1.363, 1.1.1.49). Catalysed by glucose-6-phosphate 1-dehydrogenase: zwf (CE10_2137). Alternatively: beta-D-Glucose 6-phosphate + NAD+ <=> D-Glucono-1,5-lactone 6-phosphate + NADH + H+ (R10907, EC 1.1.1.363). Catalysed by glucose-6-phosphate 1-dehydrogenase: zwf.
(2) D-Glucono-1,5-lactone 6-phosphate => 6-Phospho-D-gluconate. D-Glucono-1,5-lactone 6-phosphate + H2O <=> 6-Phospho-D-gluconate (R02035, EC 3.1.1.31). Catalysed by 6-phosphogluconolactonase: pgl (CE10_0771).
(3) 6-Phospho-D-gluconate => D-Ribulose 5-phosphate. 6-Phospho-D-gluconate + NADP+ <=> D-Ribulose 5-phosphate + CO2 + NADPH + H+ (R01528, EC 1.1.1.44). Catalysed by 6-phosphogluconate dehydrogenase: gnd (CE10_2345). Alternatively: 6-Phospho-D-gluconate + NAD+ <=> D-Ribulose 5-phosphate + CO2 + NADH + H+ (R10221, EC 1.1.1.343). Catalysed by 6-phosphogluconate dehydrogenase: gnd.
(4) D-Ribulose 5-phosphate <=> D-Xylulose 5-phosphate (R01529, EC 5.1.3.1). Catalysed by ribulose-phosphate 3-epimerase: rpe (CE10_3903).
(5) From the product of step 3: D-Ribulose 5-phosphate <=> D-Ribose 5-phosphate. D-Ribose 5-phosphate <=> D-Ribulose 5-phosphate (R01056, EC 5.3.1.6). Catalysed by ribose 5-phosphate isomerase A: rpiA (CE10_3351); ribose 5-phosphate isomerase B: rpiB (CE10_4807).
(6) D-Ribose 5-phosphate + D-Xylulose 5-phosphate <=> Sedoheptulose 7-phosphate + D-Glyceraldehyde 3-phosphate. Sedoheptulose 7-phosphate + D-Glyceraldehyde 3-phosphate <=> D-Ribose 5-phosphate + D-Xylulose 5-phosphate (R01641, EC 2.2.1.1). Catalysed by transketolase: tktB (CE10_2839), tktA (CE10_3377).
(7) Sedoheptulose 7-phosphate + D-Glyceraldehyde 3-phosphate <=> D-Erythrose 4-phosphate + D-Fructose 6-phosphate (R08575, EC 2.2.1.2). Catalysed by transaldolase: talB (CE10_0007), talA (CE10_2838).
(8) D-Erythrose 4-phosphate + D-Xylulose 5-phosphate <=> D-Fructose 6-phosphate + D-Glyceraldehyde 3-phosphate. D-Fructose 6-phosphate + D-Glyceraldehyde 3-phosphate <=> D-Erythrose 4-phosphate + D-Xylulose 5-phosphate (R01067, EC 2.2.1.1). Catalysed by transketolase: tktB, tktA.
(9) D-Fructose 6-phosphate <=> alpha-D-Glucose 6-phosphate. alpha-D-Glucose 6-phosphate <=> D-Fructose 6-phosphate (R13199, EC 5.3.1.9). Catalysed by glucose-6-phosphate isomerase: pgi (CE10_4740).
(10) alpha-D-Glucose 6-phosphate <=> beta-D-Glucose 6-phosphate (R02739, EC 5.3.1.9). Catalysed by glucose-6-phosphate isomerase: pgi.

Reaction sequence 2
(1) alpha-D-Glucose => alpha-D-Glucose 6-phosphate. ATP + alpha-D-Glucose <=> ADP + alpha-D-Glucose 6-phosphate (R01786, EC 2.7.1.2). Catalysed by glucokinase: glk (CE10_2766).
(2) alpha-D-Glucose 6-phosphate <=> D-Fructose 6-phosphate. Reaction R13199 (pgi), as in step 9 of reaction sequence 1.
(3) D-Fructose 6-phosphate => D-Fructose 1,6-bisphosphate. ATP + D-Fructose 6-phosphate <=> ADP + D-Fructose 1,6-bisphosphate (R00756, EC 2.7.1.11). Catalysed by 6-phosphofructokinase 1: pfkA (CE10_4584); 6-phosphofructokinase 2: pfkB (CE10_2002).
(4) D-Fructose 1,6-bisphosphate <=> Glycerone phosphate + D-Glyceraldehyde 3-phosphate (R01068, EC 4.1.2.13). Catalysed by fructose-bisphosphate aldolase, class II: fbaA (CE10_3361), CE10_4217, CE10_4218; fructose-bisphosphate aldolase, class I: fbaB (CE10_2411).
(5) Glycerone phosphate <=> D-Glyceraldehyde 3-phosphate. D-Glyceraldehyde 3-phosphate <=> Glycerone phosphate (R01015, EC 5.3.1.1). Catalysed by triosephosphate isomerase (TIM): tpiA (CE10_4587).
(6) D-Glyceraldehyde 3-phosphate <=> 3-Phospho-D-glyceroyl phosphate. D-Glyceraldehyde 3-phosphate + Orthophosphate + NAD+ <=> 3-Phospho-D-glyceroyl phosphate + NADH + H+ (R01061, EC 1.2.1.12). Catalysed by glyceraldehyde 3-phosphate dehydrogenase (phosphorylating): gapC (CE10_1615), gapA (CE10_2059).
(7) 3-Phospho-D-glyceroyl phosphate <=> 3-Phospho-D-glycerate. ATP + 3-Phospho-D-glycerate <=> ADP + 3-Phospho-D-glyceroyl phosphate (R01512, EC 2.7.2.3). Catalysed by phosphoglycerate kinase: pgk (CE10_3362).
(8) 3-Phospho-D-glycerate <=> 2-Phospho-D-glycerate. 2-Phospho-D-glycerate <=> 3-Phospho-D-glycerate (R01518, EC 5.4.2.11, 5.4.2.12). Catalysed by 2,3-bisphosphoglycerate-dependent phosphoglycerate mutase: gpmA (CE10_0759); 2,3-bisphosphoglycerate-independent phosphoglycerate mutase: gpmM (CE10_4172); 2,3-bisphosphoglycerate-dependent phosphoglycerate mutase: ytjC (CE10_5202).
(9) 2-Phospho-D-glycerate <=> Phosphoenolpyruvate. 2-Phospho-D-glycerate <=> Phosphoenolpyruvate + H2O (R00658, EC 4.2.1.11). Catalysed by enolase 1/2/3: eno (CE10_3203).
(10) Phosphoenolpyruvate => Pyruvate. ATP + Pyruvate <=> ADP + Phosphoenolpyruvate (R00200, EC 2.7.1.40). Catalysed by pyruvate kinase: pykF (CE10_1950), pykA (CE10_2140).

Reaction sequence 3
(1) Acetyl-CoA + Oxaloacetate <=> Citrate. Citrate + CoA <=> Acetyl-CoA + H2O + Oxaloacetate (R00351, EC 2.3.3.1, 2.3.3.5). Catalysed by citrate synthase: gltA (CE10_0708); 2-methylcitrate synthase: prpC (CE10_0300).
(2) Citrate => Isocitrate. Citrate <=> cis-Aconitate + H2O (R01325, EC 4.2.1.3). Catalysed by aconitate hydratase: ybhJ (CE10_0774), acnA (CE10_1518); aconitate hydratase 2 / 2-methylisocitrate dehydratase: acnB (CE10_0118). Then: Isocitrate <=> cis-Aconitate + H2O (R01900, EC 4.2.1.3). Catalysed by aconitate hydratase: ybhJ, acnA; aconitate hydratase 2 / 2-methylisocitrate dehydratase: acnB. Alternatively: Citrate <=> Isocitrate (R01324, EC 4.2.1.3). Catalysed by aconitate hydratase: ybhJ, acnA; aconitate hydratase 2 / 2-methylisocitrate dehydratase: acnB.
(3) Isocitrate => 2-Oxoglutarate. Isocitrate + NADP+ <=> Oxalosuccinate + NADPH + H+ (R01899, EC 1.1.1.42). Catalysed by isocitrate dehydrogenase: icdA (CE10_1241). Then: Oxalosuccinate <=> 2-Oxoglutarate + CO2 (R00268, EC 1.1.1.42). Catalysed by isocitrate dehydrogenase: icdA. Alternatively: Isocitrate + NADP+ <=> 2-Oxoglutarate + CO2 + NADPH + H+ (R00267, EC 1.1.1.42). Catalysed by isocitrate dehydrogenase: icdA.
(4) 2-Oxoglutarate + Enzyme N6-(lipoyl)lysine => [Dihydrolipoyllysine-residue succinyltransferase] S-succinyldihydrolipoyllysine. 2-Oxoglutarate + Thiamin diphosphate <=> 3-Carboxy-1-hydroxypropyl-ThPP + CO2 (R00621, EC 1.2.4.2). Catalysed by 2-oxoglutarate dehydrogenase E1 component: sucA (CE10_0713). Then: 3-Carboxy-1-hydroxypropyl-ThPP + Enzyme N6-(lipoyl)lysine <=> [Dihydrolipoyllysine-residue succinyltransferase] S-succinyldihydrolipoyllysine + Thiamin diphosphate (R03316, EC 1.2.4.2). Catalysed by 2-oxoglutarate dehydrogenase E1 component: sucA. Alternatively: 2-Oxoglutarate + Enzyme N6-(lipoyl)lysine <=> [Dihydrolipoyllysine-residue succinyltransferase] S-succinyldihydrolipoyllysine + CO2 (R01700, EC 1.2.4.2). Catalysed by 2-oxoglutarate dehydrogenase E1 component: sucA.
(5) [Dihydrolipoyllysine-residue succinyltransferase] S-succinyldihydrolipoyllysine => Succinyl-CoA + Enzyme N6-(dihydrolipoyl)lysine. Succinyl-CoA + Enzyme N6-(dihydrolipoyl)lysine <=> CoA + [Dihydrolipoyllysine-residue succinyltransferase] S-succinyldihydrolipoyllysine (R02570, EC 2.3.1.61). Catalysed by 2-oxoglutarate dehydrogenase E2 component (dihydrolipoamide succinyltransferase): sucB (CE10_0714).
(6) Enzyme N6-(dihydrolipoyl)lysine => Enzyme N6-(lipoyl)lysine. Enzyme N6-(dihydrolipoyl)lysine + NAD+ <=> Enzyme N6-(lipoyl)lysine + NADH + H+ (R07618, EC 1.8.1.4). Catalysed by dihydrolipoyl dehydrogenase: lpd (CE10_0116).
(7) Succinyl-CoA <=> Succinate. ATP + Succinate + CoA <=> ADP + Orthophosphate + Succinyl-CoA (R00405, EC 6.2.1.5). Catalysed by succinyl-CoA synthetase alpha subunit: sucD (CE10_0716); succinyl-CoA synthetase beta subunit: sucC (CE10_0715).
(8) Succinate <=> Fumarate. Quinone + Succinate <=> Hydroquinone + Fumarate (R02164, EC 1.3.5.1). Catalysed by succinate dehydrogenase flavoprotein subunit: sdhA (CE10_0711); succinate dehydrogenase iron-sulfur subunit: sdhB (CE10_0712); succinate dehydrogenase cytochrome b subunit: sdhC (CE10_0709); succinate dehydrogenase membrane anchor subunit: sdhD (CE10_0710); succinate dehydrogenase flavoprotein subunit: frdA (CE10_4895); succinate dehydrogenase iron-sulfur subunit: frdB (CE10_4894); succinate dehydrogenase subunit C: frdC (CE10_4893); succinate dehydrogenase subunit D: frdD (CE10_4892).
(9) Fumarate <=> (S)-Malate. (S)-Malate <=> Fumarate + H2O (R01082, EC 4.2.1.2). Catalysed by fumarate hydratase, class I: CE10_0726, fumA (CE10_1884), fumB (CE10_4838); fumarate hydratase, class II: fumC (CE10_1883).
(10) (S)-Malate => Oxaloacetate. (S)-Malate + NAD+ <=> Oxaloacetate + NADH + H+ (R00342, EC 1.1.1.37). Catalysed by malate dehydrogenase: mdh (CE10_3763). Alternatively: (S)-Malate + Quinone <=> Oxaloacetate + Hydroquinone (R00361, EC 1.1.5.4). Catalysed by malate dehydrogenase (quinone): mqo (CE10_2584).

Reaction sequence 4 (genes listed for only part of it)
(1) Oxaloacetate + Propanoyl-CoA <=> 2-Methylcitrate. 2-Methylcitrate + CoA <=> Propanoyl-CoA + Oxaloacetate + H2O (R00931, EC 2.3.3.5). Catalysed by 2-methylcitrate synthase: prpC.
(2) 2-Methylcitrate => 2-Methyl-trans-aconitate. Reaction R11263. No gene is listed for this step.
(3) 2-Methyl-trans-aconitate => (Z)-But-2-ene-1,2,3-tricarboxylate. Reaction R11264. No gene is listed for this step.
Alternative to steps 2-3: 2-Methylcitrate => (Z)-But-2-ene-1,2,3-tricarboxylate. 2-Methylcitrate <=> (Z)-But-2-ene-1,2,3-tricarboxylate + H2O (R04424, EC 4.2.1.79). Catalysed by 2-methylcitrate dehydratase: prpD (CE10_0301).
(4) (Z)-But-2-ene-1,2,3-tricarboxylate <=> (2S,3R)-3-Hydroxybutane-1,2,3-tricarboxylate. (2S,3R)-3-Hydroxybutane-1,2,3-tricarboxylate <=> (Z)-But-2-ene-1,2,3-tricarboxylate + H2O (R04425, EC 4.2.1.99). Catalysed by aconitate hydratase 2 / 2-methylisocitrate dehydratase: acnB; aconitate hydratase A / 2-methylisocitrate dehydratase: acnA.
(5) (2S,3R)-3-Hydroxybutane-1,2,3-tricarboxylate <=> Succinate. (2S,3R)-3-Hydroxybutane-1,2,3-tricarboxylate <=> Pyruvate + Succinate (R00409, EC 4.1.3.30). Catalysed by isocitrate/methylisocitrate lyase: aceA (CE10_4695); methylisocitrate lyase: prpB (CE10_0299).
(6) Succinate <=> Fumarate. Reaction R02164 (sdhA, sdhB, sdhC, sdhD, frdA, frdB, frdC, frdD), as in step 8 of reaction sequence 3.
(7) Fumarate <=> (S)-Malate. Reaction R01082 (CE10_0726, fumA, fumB, fumC), as in step 9 of reaction sequence 3.
(8) (S)-Malate => Oxaloacetate. Reaction R00342 (mdh), as in step 10 of reaction sequence 3. Alternatively: Reaction R00361 (mqo), as in step 10 of reaction sequence 3.

Reaction sequence 5
(1) Acetyl-CoA + Oxaloacetate <=> Citrate. Reaction R00351 (gltA, prpC), as in step 1 of reaction sequence 3.
(2) Citrate => cis-Aconitate. Reaction R01325 (ybhJ, acnA, acnB), as in step 2 of reaction sequence 3.
(3) cis-Aconitate => Isocitrate. Reaction R01900 (ybhJ, acnA, acnB), as in step 2 of reaction sequence 3.
(4) Isocitrate => Glyoxylate. Isocitrate <=> Succinate + Glyoxylate (R00479, EC 4.1.3.1). Catalysed by isocitrate/methylisocitrate lyase: aceA.
(5) Acetyl-CoA + Glyoxylate <=> (S)-Malate. (S)-Malate + CoA <=> Acetyl-CoA + H2O + Glyoxylate (R00472, EC 2.3.3.9). Catalysed by malate synthase: glcB (CE10_3501), aceB (CE10_4694).
(6) (S)-Malate <=> Oxaloacetate. Reaction R00342 (mdh), as in step 10 of reaction sequence 3.

Reaction sequence 6
(1) beta-D-Glucose 6-phosphate => D-Glucono-1,5-lactone 6-phosphate. Reaction R02736 (zwf), as in step 1 of reaction sequence 1.
(2) D-Glucono-1,5-lactone 6-phosphate => 6-Phospho-D-gluconate. Reaction R02035 (pgl), as in step 2 of reaction sequence 1.
(3) 6-Phospho-D-gluconate => 2-Dehydro-3-deoxy-6-phospho-D-gluconate. 6-Phospho-D-gluconate <=> 2-Dehydro-3-deoxy-6-phospho-D-gluconate + H2O (R02036, EC 4.2.1.12). Catalysed by phosphogluconate dehydratase: edd (CE10_2136).
(4) 2-Dehydro-3-deoxy-6-phospho-D-gluconate <=> D-Glyceraldehyde 3-phosphate + Pyruvate (R05605, EC 4.1.2.14). Catalysed by 2-dehydro-3-deoxyphosphogluconate aldolase / (4S)-4-hydroxy-2-oxoglutarate aldolase: eda (CE10_2135).

Reaction sequence 7
(1) Glycine + Lipoylprotein <=> [Protein]-S8-aminomethyldihydrolipoyllysine + CO2 (R03425, EC 1.4.4.2). Catalysed by glycine cleavage system P protein (glycine dehydrogenase): gcvP (CE10_3341).
(2) [Protein]-S8-aminomethyldihydrolipoyllysine + Tetrahydrofolate <=> Dihydrolipoylprotein + 5,10-Methylenetetrahydrofolate + Ammonia (R04125, EC 2.1.2.10). Catalysed by glycine cleavage system T protein (aminomethyltransferase): gcvT (CE10_3343).
(3) Dihydrolipoylprotein => Lipoylprotein. Dihydrolipoylprotein + NAD+ <=> Lipoylprotein + NADH + H+ (R03815, EC 1.8.1.4). Catalysed by dihydrolipoyl dehydrogenase: lpd.
(4) From the substrate of step 2: Glycine + Tetrahydrofolate => Ammonia + 5,10-Methylenetetrahydrofolate. Glycine + Tetrahydrofolate + NAD+ <=> 5,10-Methylenetetrahydrofolate + Ammonia + CO2 + NADH + H+ (R01221, EC 1.4.1.27). Catalysed by glycine cleavage system P protein (glycine dehydrogenase): gcvP; dihydrolipoyl dehydrogenase: lpd; glycine cleavage system T protein (aminomethyltransferase): gcvT; glycine cleavage system H protein: gcvH (CE10_3342).

Reaction sequence 8
(1) 3-Phospho-D-glycerate => 3-Phosphonooxypyruvate. 3-Phospho-D-glycerate + NAD+ <=> 3-Phosphonooxypyruvate + NADH + H+ (R01513, EC 1.1.1.95). Catalysed by D-3-phosphoglycerate dehydrogenase / 2-oxoglutarate reductase: serA (CE10_3350).
(2) 3-Phosphonooxypyruvate => O-Phospho-L-serine. O-Phospho-L-serine + 2-Oxoglutarate <=> 3-Phosphonooxypyruvate + L-Glutamate (R04173, EC 2.6.1.52). Catalysed by phosphoserine aminotransferase: serC (CE10_0934).
(3) O-Phospho-L-serine => L-Serine. O-Phospho-L-serine + H2O <=> L-Serine + Orthophosphate (R00582, EC 3.1.3.3). Catalysed by phosphoserine phosphatase: serB (CE10_5193).

Reaction sequence 9 (genes listed for only part of it)
(1) Pyruvate + Thiamin diphosphate => 2-(alpha-Hydroxyethyl)thiamine diphosphate. Pyruvate + Thiamin diphosphate <=> 2-(alpha-Hydroxyethyl)thiamine diphosphate + CO2 (R00014, EC 1.2.4.1). Catalysed by pyruvate dehydrogenase E1 component: aceE (CE10_0114).
(2) 2-(alpha-Hydroxyethyl)thiamine diphosphate + Enzyme N6-(lipoyl)lysine <=> [Dihydrolipoyllysine-residue acetyltransferase] S-acetyldihydrolipoyllysine + Thiamin diphosphate (R03270, EC 1.2.4.1). Catalysed by pyruvate dehydrogenase E1 component: aceE.
(3) [Dihydrolipoyllysine-residue acetyltransferase] S-acetyldihydrolipoyllysine => Acetyl-CoA + Enzyme N6-(dihydrolipoyl)lysine. Reaction R02569. No gene is listed for this step.
Alternative to steps 1-3: Pyruvate => Acetyl-CoA. Pyruvate + CoA + NAD+ <=> Acetyl-CoA + CO2 + NADH + H+ (R00209, EC 1.2.1.104). Catalysed by pyruvate dehydrogenase E1 component: aceE; dihydrolipoyl dehydrogenase: lpd. Alternatively: 2 Reduced ferredoxin + Acetyl-CoA + CO2 + 2 H+ <=> 2 Oxidized ferredoxin + Pyruvate + CoA (R01196, EC 1.2.7.1). Catalysed by pyruvate-ferredoxin/flavodoxin oxidoreductase: ydbK (CE10_1592). Alternatively: Pyruvate + CoA + Oxidized flavodoxin <=> Acetyl-CoA + CO2 + Reduced flavodoxin (R10866, EC 1.2.8.1). Catalysed by pyruvate-ferredoxin/flavodoxin oxidoreductase: ydbK.
(4) Enzyme N6-(dihydrolipoyl)lysine => Enzyme N6-(lipoyl)lysine. Reaction R07618 (lpd), as in step 6 of reaction sequence 3.

Reaction sequence 10
(1) L-Serine => O-Acetyl-L-serine. L-Serine + Acetyl-CoA <=> O-Acetyl-L-serine + CoA (R00586, EC 2.3.1.30). Catalysed by serine O-acetyltransferase: cysE (CE10_4167).
(2) O-Acetyl-L-serine + Hydrogen sulfide => L-Cysteine. O-Acetyl-L-serine + Hydrogen sulfide <=> L-Cysteine + Acetate (R00897, EC 2.5.1.47). Catalysed by cysteine synthase: cysK (CE10_2797).

Reaction sequence 11
(1) Acetyl-CoA <=> Acetyl phosphate. Acetyl-CoA + Orthophosphate <=> CoA + Acetyl phosphate (R00230, EC 2.3.1.8). Catalysed by phosphate acetyltransferase: pta (CE10_2680); putative phosphotransacetylase: CE10_4251.
(2) Acetyl phosphate <=> Acetate. ATP + Acetate <=> ADP + Acetyl phosphate (R00315, EC 2.7.2.1). Catalysed by acetate kinase: ackA (CE10_2679).

Reaction sequence 12 (genes listed for only part of it)
(1) CO2 + D-Ribulose 1,5-bisphosphate => 3-Phospho-D-glycerate. Reaction R00024. No gene is listed for this step.
(2) 3-Phospho-D-glycerate <=> 3-Phospho-D-glyceroyl phosphate. Reaction R01512 (pgk), as in step 7 of reaction sequence 2.
(3) 3-Phospho-D-glyceroyl phosphate <=> D-Glyceraldehyde 3-phosphate. Reaction R01061 (gapC, gapA), as in step 6 of reaction sequence 2.
(4) D-Glyceraldehyde 3-phosphate <=> Glycerone phosphate. Reaction R01015 (tpiA), as in step 5 of reaction sequence 2.
(5) D-Glyceraldehyde 3-phosphate + Glycerone phosphate <=> D-Fructose 1,6-bisphosphate. Reaction R01068 (fbaA, CE10_4217, CE10_4218, fbaB), as in step 4 of reaction sequence 2.
(6) D-Fructose 1,6-bisphosphate => D-Fructose 6-phosphate. D-Fructose 1,6-bisphosphate + H2O <=> D-Fructose 6-phosphate + Orthophosphate (R00762, EC 3.1.3.11). Catalysed by fructose-1,6-bisphosphatase II: yggF (CE10_3371), glpX (CE10_4593); fructose-1,6-bisphosphatase I: fbp (CE10_4976).
(7) D-Fructose 6-phosphate + D-Glyceraldehyde 3-phosphate <=> D-Erythrose 4-phosphate + D-Xylulose 5-phosphate. Reaction R01067 (tktB, tktA), as in step 8 of reaction sequence 1.
(8) D-Erythrose 4-phosphate + Glycerone phosphate => Sedoheptulose 1,7-bisphosphate. Sedoheptulose 1,7-bisphosphate <=> Glycerone phosphate + D-Erythrose 4-phosphate (R01829, EC 4.1.2.13). Catalysed by fructose-bisphosphate aldolase, class II: fbaA, CE10_4217, CE10_4218; fructose-bisphosphate aldolase, class I: fbaB.
(9) From the product of step 7: D-Erythrose 4-phosphate + D-Fructose 6-phosphate <=> Sedoheptulose 7-phosphate + D-Glyceraldehyde 3-phosphate. Reaction R08575 (talB, talA), as in step 7 of reaction sequence 1.
(10) From the product of step 8: Sedoheptulose 1,7-bisphosphate => Sedoheptulose 7-phosphate. Reaction R01845. No gene is listed for this step.
(11) Sedoheptulose 7-phosphate + D-Glyceraldehyde 3-phosphate <=> D-Ribose 5-phosphate + D-Xylulose 5-phosphate. Reaction R01641 (tktB, tktA), as in step 6 of reaction sequence 1.
(12) D-Ribose 5-phosphate <=> D-Ribulose 5-phosphate. Reaction R01056 (rpiA, rpiB), as in step 5 of reaction sequence 1.
(13) From the product of step 11: D-Xylulose 5-phosphate <=> D-Ribulose 5-phosphate. Reaction R01529 (rpe), as in step 4 of reaction sequence 1.
(14) D-Ribulose 5-phosphate => D-Ribulose 1,5-bisphosphate. ATP + D-Ribulose 5-phosphate <=> ADP + D-Ribulose 1,5-bisphosphate (R01523, EC 2.7.1.19). Catalysed by phosphoribulokinase: prkB (CE10_3877).

Reaction sequence 13 (genes listed for only part of it)
(1) Acetyl-CoA <=> Pyruvate. Reaction R01196 (ydbK), as in the alternative to steps 1-3 of reaction sequence 9. Alternatively: Reaction R10866 (ydbK), as in the alternative to steps 1-3 of reaction sequence 9.
(2) Pyruvate => Phosphoenolpyruvate. ATP + Pyruvate + H2O <=> AMP + Phosphoenolpyruvate + Orthophosphate (R00199, EC 2.7.9.2). Catalysed by pyruvate, water dikinase: ppsA (CE10_1981).
(3) Phosphoenolpyruvate => Oxaloacetate. Orthophosphate + Oxaloacetate <=> H2O + Phosphoenolpyruvate + CO2 (R00345, EC 4.1.1.31). Catalysed by phosphoenolpyruvate carboxylase: ppc (CE10_4630).
(4) Oxaloacetate <=> (S)-Malate. Reaction R00342 (mdh), as in step 10 of reaction sequence 3.
(5) (S)-Malate <=> Fumarate. Reaction R01082 (CE10_0726, fumA, fumB, fumC), as in step 9 of reaction sequence 3.
(6) Fumarate <=> Succinate. Reaction R02164 (sdhA, sdhB, sdhC, sdhD, frdA, frdB, frdC, frdD), as in step 8 of reaction sequence 3.
(7) Succinate <=> Succinyl-CoA. Reaction R00405 (sucD, sucC), as in step 7 of reaction sequence 3.
(8) Succinyl-CoA <=> 2-Oxoglutarate. Reaction R01197. No gene is listed for this step.
(9) 2-Oxoglutarate <=> Isocitrate. Reaction R00267 (icdA), as in step 3 of reaction sequence 3.
(10) Isocitrate => cis-Aconitate. Reaction R01900 (ybhJ, acnA, acnB), as in step 2 of reaction sequence 3.
(11) cis-Aconitate => Citrate. Reaction R01325 (ybhJ, acnA, acnB), as in step 2 of reaction sequence 3.
(12) Citrate => (3S)-Citryl-CoA. Reaction R01322. No gene is listed for this step.
(13) (3S)-Citryl-CoA => Oxaloacetate + Acetyl-CoA. Reaction R00354. No gene is listed for this step.

Further reactions
Acetyl-CoA => Malonyl-CoA. ATP + Acetyl-CoA + HCO3- <=> ADP + Orthophosphate + Malonyl-CoA (R00742, EC 6.4.1.2). Catalysed by acetyl-CoA carboxylase, biotin carboxylase subunit: accC (CE10_3783); acetyl-CoA carboxylase carboxyl transferase subunit alpha: accA (CE10_0187); acetyl-CoA carboxylase carboxyl transferase subunit beta: accD (CE10_2701); acetyl-CoA carboxylase biotin carboxyl carrier protein: accB (CE10_3782).
3-Hydroxypropionyl-CoA => Propenoyl-CoA. 3-Hydroxypropionyl-CoA <=> Propenoyl-CoA + H2O (R03045, EC 4.2.1.17). Catalysed by 3-hydroxyacyl-CoA dehydrogenase / enoyl-CoA hydratase / 3-hydroxybutyryl-CoA epimerase: fadJ (CE10_2727); 3-hydroxyacyl-CoA dehydrogenase / enoyl-CoA hydratase / 3-hydroxybutyryl-CoA epimerase / enoyl-CoA isomerase: fadB (CE10_4505).
(R)-Methylmalonyl-CoA <=> Succinyl-CoA (R00833, EC 5.4.99.2). Catalysed by methylmalonyl-CoA mutase: scpA (CE10_3353).
Crotonoyl-CoA <=> (S)-3-Hydroxybutanoyl-CoA. (S)-3-Hydroxybutanoyl-CoA <=> Crotonoyl-CoA + H2O (R03026, EC 4.2.1.150, 4.2.1.17). Catalysed by short-chain-enoyl-CoA hydratase: CE10_4946; 3-hydroxyacyl-CoA dehydrogenase / enoyl-CoA hydratase / 3-hydroxybutyryl-CoA epimerase: fadJ; 3-hydroxyacyl-CoA dehydrogenase / enoyl-CoA hydratase / 3-hydroxybutyryl-CoA epimerase / enoyl-CoA isomerase: fadB.
(S)-3-Hydroxybutanoyl-CoA <=> Acetoacetyl-CoA. (S)-3-Hydroxybutanoyl-CoA + NAD+ <=> Acetoacetyl-CoA + NADH + H+ (R01975, EC 1.1.1.35). Catalysed by 3-hydroxyacyl-CoA dehydrogenase / enoyl-CoA hydratase / 3-hydroxybutyryl-CoA epimerase: fadJ; 3-hydroxyacyl-CoA dehydrogenase / enoyl-CoA hydratase / 3-hydroxybutyryl-CoA epimerase / enoyl-CoA isomerase: fadB.
Acetoacetyl-CoA <=> Acetyl-CoA. 2 Acetyl-CoA <=> CoA + Acetoacetyl-CoA (R00238, EC 2.3.1.9). Catalysed by acetyl-CoA C-acetyltransferase: atoB (CE10_2599), yqeF (CE10_3272).
Hydrogen peroxide => Oxygen. 2 Hydrogen peroxide <=> Oxygen + 2 H2O (R00009, EC 1.11.1.6). Catalysed by catalase: katE (CE10_2011).
Glycine => L-Serine. 5,10-Methylenetetrahydrofolate + Glycine + H2O <=> Tetrahydrofolate + L-Serine (R00945, EC 2.1.2.1). Catalysed by glycine hydroxymethyltransferase: glyA (CE10_2983).
(S)-Malate <=> Pyruvate. (S)-Malate + NAD+ <=> Pyruvate + CO2 + NADH + H+ (R00214, EC 1.1.1.38). Catalysed by malate dehydrogenase (oxaloacetate-decarboxylating): maeA (CE10_1668).
Acetate => Acetyl-CoA. ATP + Acetate + CoA <=> AMP + Diphosphate + Acetyl-CoA (R00235, EC 6.2.1.1). Catalysed by acetyl-CoA synthetase: acs (CE10_4783).
10-Formyltetrahydrofolate => 5,10-Methenyltetrahydrofolate. 5,10-Methenyltetrahydrofolate + H2O <=> 10-Formyltetrahydrofolate + H+ (R01655, EC 3.5.4.9). Catalysed by methylenetetrahydrofolate dehydrogenase (NADP+) / methenyltetrahydrofolate cyclohydrolase: folD (CE10_0503).
5,10-Methenyltetrahydrofolate => 5,10-Methylenetetrahydrofolate. 5,10-Methylenetetrahydrofolate + NADP+ <=> 5,10-Methenyltetrahydrofolate + NADPH (R01220, EC 1.5.1.5). Catalysed by methylenetetrahydrofolate dehydrogenase (NADP+) / methenyltetrahydrofolate cyclohydrolase: folD.
5,10-Methylenetetrahydrofolate => 5-Methyltetrahydrofolate. 5-Methyltetrahydrofolate + NAD+ <=> 5,10-Methylenetetrahydrofolate + NADH + H+ (R07168, EC 1.5.1.54). Catalysed by methylenetetrahydrofolate reductase (NADH): metF (CE10_4616).
2-Dehydro-3-deoxy-D-gluconate => 2-Dehydro-3-deoxy-6-phospho-D-gluconate. ATP + 2-Dehydro-3-deoxy-D-gluconate <=> ADP + 2-Dehydro-3-deoxy-6-phospho-D-gluconate (R01541, EC 2.7.1.45). Catalysed by 2-dehydro-3-deoxygluconokinase: kdgK (CE10_4071).
Oxaloacetate => Phosphoenolpyruvate. ATP + Oxaloacetate <=> ADP + Phosphoenolpyruvate + CO2 (R00341, EC 4.1.1.49). Catalysed by phosphoenolpyruvate carboxykinase (ATP): pck (CE10_3921).
(S)-Malate <=> Pyruvate + CO2. (S)-Malate + NADP+ <=> Pyruvate + CO2 + NADPH + H+ (R00216, EC 1.1.1.40). Catalysed by malate dehydrogenase (oxaloacetate-decarboxylating)(NADP+): maeB (CE10_2837).
D-Ribose 5-phosphate <=> 5-Phospho-alpha-D-ribose 1-diphosphate. ATP + D-Ribose 5-phosphate <=> AMP + 5-Phospho-alpha-D-ribose 1-diphosphate (R01049, EC 2.7.6.1). Catalysed by ribose-phosphate pyrophosphokinase: prsA (CE10_1383).
L-Glutamate => L-threo-3-Methylaspartate. L-threo-3-Methylaspartate <=> L-Glutamate (R00262, EC 5.4.99.1). Catalysed by methylaspartate mutase sigma subunit: mamA (CE10_0733); methylaspartate mutase epsilon subunit: mutE (CE10_0731).
L-threo-3-Methylaspartate => Mesaconate. L-threo-3-Methylaspartate <=> Mesaconate + Ammonia (R03696, EC 4.3.1.2). Catalysed by methylaspartate ammonia-lyase: CE10_0730.
Succinate semialdehyde <=> 4-Hydroxybutanoic acid. 4-Hydroxybutanoic acid + NAD+ <=> Succinate semialdehyde + NADH + H+ (R01644, EC 1.1.1.61). Catalysed by 4-hydroxybutyrate dehydrogenase / sulfolactaldehyde 3-reductase: yihU (CE10_4546).
2-Oxoglutarate => Succinyl-CoA. 2-Oxoglutarate + CoA + NAD+ <=> Succinyl-CoA + CO2 + NADH + H+ (R08549, EC 1.2.1.105). Catalysed by 2-oxoglutarate dehydrogenase E1 component: sucA; dihydrolipoyl dehydrogenase: lpd; 2-oxoglutarate dehydrogenase E2 component (dihydrolipoamide succinyltransferase): sucB.
alpha-D-Glucose 6-phosphate <=> beta-D-Fructose 6-phosphate (R02740, EC 5.3.1.9). Catalysed by glucose-6-phosphate isomerase: pgi.
L-Serine => Ammonia + Pyruvate. L-Serine <=> Pyruvate + Ammonia (R00220, EC 4.3.1.17, 4.3.1.19). Catalysed by L-serine dehydratase: sdaA (CE10_2097), sdaB (CE10_3223), tdcG (CE10_3644); threonine dehydratase: tdcB (CE10_3649), ilvA (CE10_4416).
Ammonia => Carbamoyl phosphate. ATP + Ammonia + HCO3- <=> ADP + Carbamoyl phosphate + H2O (R00150, EC 2.7.2.2). Catalysed by carbamate kinase: yahI (CE10_0287), ybcF (CE10_0495), yqeA (CE10_3313), arcC (CE10_4996).
Formate => CO2. Formate + NAD+ <=> H+ + CO2 + NADH (R00519, EC 1.17.1.9). Catalysed by formate dehydrogenase major subunit: fdoG (CE10_4559); formate dehydrogenase iron-sulfur subunit: fdoH (CE10_4558); formate dehydrogenase subunit gamma: fdoI (CE10_4557).
D-Gluconic acid => 6-Phospho-D-gluconate. ATP + D-Gluconic acid <=> ADP + 6-Phospho-D-gluconate (R01737, EC 2.7.1.12). Catalysed by gluconokinase: gntK (CE10_3960), idnK (CE10_5014).
Formaldehyde => Formate. S-Formylglutathione + H2O <=> Formate + Glutathione (R00527, EC 3.1.2.12). Catalysed by S-formylglutathione hydrolase: frmB (CE10_0323), yeiG (CE10_2525).
Formaldehyde => Formate. S-(Hydroxymethyl)glutathione + NAD+ <=> S-Formylglutathione + NADH + H+ (R06983, EC 1.1.1.284). Catalysed by S-(hydroxymethyl)glutathione dehydrogenase / alcohol dehydrogenase: frmA (CE10_0324).

Name of this pathway: Carbon metabolism - Escherichia coli O7:K1 CE10
KEGG pathway eoc01200
Class: Pathway map

Carbon metabolism is the most basic aspect of life. This map presents an overall view of central carbon metabolism, where the number of carbons is shown for each compound denoted by a circle, excluding a cofactor (CoA, CoM, THF, or THMPT) that is replaced by an asterisk. The map contains carbon utilization pathways of glycolysis (map00010), pentose phosphate pathway (map00030), and citrate cycle (map00020), and six known carbon fixation pathways (map00710 and map00720) as well as some pathways of methane metabolism (map00680). The six carbon fixation pathways are: (1) reductive pentose phosphate cycle (Calvin cycle) in plants and cyanobacteria that perform oxygenic photosynthesis, (2) reductive citrate cycle in photosynthetic green sulfur bacteria and some chemolithoautotrophs, (3) 3-hydroxypropionate bi-cycle in photosynthetic green nonsulfur bacteria, two variants of 4-hydroxybutyrate pathways in Crenarchaeota called (4) hydroxypropionate-hydroxybutyrate cycle and (5) dicarboxylate-hydroxybutyrate cycle, and (6) reductive acetyl-CoA pathway in methanogenic bacteria.

Modules complete in this genome
Serine biosynthesis, glycerate-3P => serine (M00020)
Cysteine biosynthesis, serine => cysteine (M00021)
Citrate cycle, first carbon oxidation, oxaloacetate => 2-oxoglutarate (M00010)
Citrate cycle, second carbon oxidation, 2-oxoglutarate => oxaloacetate (M00011)
Glyoxylate cycle (M00012)
Glycolysis, core module involving three-carbon compounds (M00002)
Pentose phosphate pathway (Pentose phosphate cycle) (M00004)
PRPP biosynthesis, ribose-5P => PRPP (M00005)
Pentose phosphate pathway, oxidative phase, glucose-6P => ribulose-5P (M00006)
Glycolysis (Embden-Meyerhof pathway), glucose => pyruvate (M00001)
Pentose phosphate pathway, non-oxidative phase, fructose-6P => ribose-5P (M00007)
Entner-Doudoroff pathway, glucose-6P => glyceraldehyde-3P + pyruvate (M00008)
Citrate cycle (TCA cycle, Krebs cycle) (M00009)
Glycine cleavage system (M00621)
Phosphate acetyltransferase-acetate kinase pathway, acetyl-CoA => acetate (M00579)
CAM (Crassulacean acid metabolism), dark (M00168)
Pyruvate oxidation, pyruvate => acetyl-CoA (M00307)
Methylcitrate cycle (M00982)
